beta-Alanine metabolism in Kluyvera intermedia
Subsystem of 61648.5 (emmamglass/ProbioticsAndWomensHealth), a genome-scale metabolic model of Kluyvera intermedia. It holds 7 reactions and 12 genes.
The model file names no subsystems; reactions are grouped by the subsystem or pathway that their identifiers have in BiGG, VMH, KEGG or MetaCyc, so a group may be only a fragment of its pathway.
The model names genes by KEGG entries, such as dex:HWD60_13890. These are probably homologs, not this organism's own genes.

1. 3-Hydroxypropionyl-CoA hydro-lyase, EC 4.2.1.116, 4.2.1.17
   3-Hydroxypropanoyl-CoA ⇌ H2O + Acrylyl-CoA  (cytosol)
   Genes: dex:HWD60_13890 or kin:AB182_23945 or kin:AB182_06685

2. Propanoyl-Coa:(Acceptor) 2,3-Oxidoreductase, EC 1.3.99.3
   Acrylyl-CoA + FADH2 → Propionyl-CoA + FAD  (cytosol)
   Genes: vim:GWK91_03020 or rue:DT065_03685

3. Malonyl-CoA Decarboxylase, EC 4.1.1.9
   H+ + Malonyl-CoA → CO2 + Acetyl-CoA  (cytosol)
   Genes: sme:SMa0151

4. 3-aminopropanal:NAD+ oxidoreductase, EC 1.2.1.-, 1.2.1.19, 1.2.1.3
   3-Aminopropanal + H2O + NAD ⇌ NADH + 2 H+ + beta-Alanine  (cytosol)
   Genes: kin:AB182_11770 or sld:T261_0279

5. 3-Aminopropanoate:2-oxoglutarate aminotransferase, EC 2.6.1.19, 2.6.1.55
   2-Oxoglutarate + beta-Alanine ⇌ L-Glutamate + 3-Oxopropanoate  (cytosol)
   Genes: kin:AB182_27125 or kin:AB182_18390

6. Pantoate:Beta-Alanine Ligase (Amp-Forming), EC 6.3.2.1
   ATP + beta-Alanine + Pantoate → PAN + PPi + AMP + 2 H+  (cytosol)
   Genes: kin:AB182_21050

7. L-Aspartate 1-Carboxy-Lyase (Beta-Alanine-Forming), EC 4.1.1.11, 4.1.1.15
   L-Aspartate + H+ → beta-Alanine + CO2  (cytosol)
   Genes: kin:AB182_21055

Genes: vim:GWK91_03020, rue:DT065_03685, dex:HWD60_13890, kin:AB182_23945, kin:AB182_06685, sme:SMa0151, kin:AB182_11770, sld:T261_0279, kin:AB182_27125, kin:AB182_18390, kin:AB182_21055, kin:AB182_21050